Microcystis_aeruginosa_PCC_9443_net_KBase_model (jackmeersman/ComputationalBiologyResearch): Glycerolipid metabolism
Organism: Microcystis aeruginosa PCC 9443
3 reactions and 4 genes.
The model file names no subsystems; reactions are grouped by the subsystem or pathway that their identifiers have in BiGG, VMH, KEGG or MetaCyc, so a group may be only a fragment of its pathway.

- NAD + Glycerol <=> NADH + H+ + Glycerone in the cytosol_0. glycerol NAD 2 oxidoreductase (EC 1.1.1.6), encoded by ((kb|g.24952.CDS.2794)) or ((kb|g.24952.CDS.2794)).
- NAD + Glycerol <=> NADH + H+ + D-Glyceraldehyde in the cytosol_0. Glycerol:NAD+ oxidoreductase (EC 1.1.1.-, 1.1.1.1, 1.1.1.21), encoded by kb|g.24952.CDS.4801 or kb|g.24952.CDS.4591.
- H2O + NAD + D-Glyceraldehyde => NADH + 2 H+ + Glycerate in the cytosol_0. D-Glyceraldehyde:NAD+ oxidoreductase (EC 1.2.1.3), encoded by kb|g.24952.CDS.1120.